P2_D4 (Mvgnu/glyclact): Glyoxylate and dicarboxylate metabolism
Organism: an organism or community that the file does not name
3 reactions and 2 genes.
The model file names no subsystems; reactions are grouped by the subsystem or pathway that their identifiers have in BiGG, VMH, KEGG or MetaCyc, so a group may be only a fragment of its pathway.

- Glycolate + O2 => Glyoxylate + Hydrogen peroxide in the cytosol. Glycolate oxidase (EC 1.1.3.15), encoded by EOLJMFIJ_00974.
- Glyoxylate + H2O + NAD+ => 2 H+ + NADH + Oxalate in the cytosol. Glyoxylate oxidase, no gene assigned.
- (R)-3-Hydroxybutyryl-CoA <=> Crotonoyl-CoA + H2O in the cytosol. (3R)-3-Hydroxybutanoyl-CoA hydro-lyase (EC 4.2.1.55), encoded by EOLJMFIJ_00360.